Pathway: Streptomycin biosynthesis - Vibrio parahaemolyticus O1:Kuk FDA_R31
KEGG pathway vpf00521
Organism: Vibrio parahaemolyticus O1:Kuk FDA_R31 (Prokaryotes > Bacteria > other Gammaproteobacteria > Vibrio)
Derived from the reference map by orthology, which does not show that the pathway is active here.
Class: Metabolism > Biosynthesis of other secondary metabolites

[dTDP-L-Rha biosynthesis, Glc-1P => dTDP-L-Rha (module M00793, partly present)]
Step 1: D-Glucose 1-phosphate => dTDP-glucose. dTTP + D-Glucose 1-phosphate <=> Diphosphate + dTDP-glucose (R02328, EC 2.7.7.24). Catalysed by glucose-1-phosphate thymidylyltransferase: M634_03005.
Step 2: dTDP-glucose => dTDP-4-oxo-6-deoxy-D-glucose. dTDP-glucose <=> dTDP-4-oxo-6-deoxy-D-glucose + H2O (R06513, EC 4.2.1.46). Catalysed by dTDP-glucose 4,6-dehydratase: M634_03000.
Step 3: dTDP-4-oxo-6-deoxy-D-glucose => dTDP-4-dehydro-beta-L-rhamnose. Reaction R06514. No gene is listed for this step.
Step 4: dTDP-4-dehydro-beta-L-rhamnose => dTDP-L-rhamnose. Reaction R02777. No gene is listed for this step.

[Further reactions]
  D-Glucose 1-phosphate <=> D-Glucose 6-phosphate (R08639, EC 5.4.2.2). Catalysed by phosphoglucomutase: M634_06205.
  1D-myo-Inositol 3-phosphate => myo-Inositol. 1D-myo-Inositol 3-phosphate + H2O <=> myo-Inositol + Orthophosphate (R01187, EC 3.1.3.25). Catalysed by myo-inositol-1(or 4)-monophosphatase: M634_04860.
